A KEGG organism pathway
Organism: Pandoraea pnomenusa (Prokaryotes > Bacteria > Betaproteobacteria > Pandoraea)
Derived from the reference map by orthology, which does not show that the pathway is active here.

Reaction sequence 1
(1) Pyruvate => (S)-2-Acetolactate. (S)-2-Acetolactate + CO2 <=> 2 Pyruvate (R00226, EC 2.2.1.6). Catalysed by acetolactate synthase I/II/III large subunit: X636_00645, X636_16080, X636_24055; acetolactate synthase I/III small subunit: X636_00640.
(2) (S)-2-Acetolactate <=> 3-Hydroxy-3-methyl-2-oxobutanoic acid (R05071, EC 1.1.1.86). Catalysed by ketol-acid reductoisomerase: X636_00635.
(3) 3-Hydroxy-3-methyl-2-oxobutanoic acid <=> (R)-2,3-Dihydroxy-3-methylbutanoate. (R)-2,3-Dihydroxy-3-methylbutanoate + NADP+ <=> 3-Hydroxy-3-methyl-2-oxobutanoic acid + NADPH + H+ (R04440, EC 1.1.1.86). Catalysed by ketol-acid reductoisomerase: X636_00635.
* Alternative to steps 2-3: (S)-2-Acetolactate => (R)-2,3-Dihydroxy-3-methylbutanoate. (R)-2,3-Dihydroxy-3-methylbutanoate + NADP+ <=> (S)-2-Acetolactate + NADPH + H+ (R04439, EC 1.1.1.86). Catalysed by ketol-acid reductoisomerase: X636_00635.
(4) (R)-2,3-Dihydroxy-3-methylbutanoate => 3-Methyl-2-oxobutanoic acid. (R)-2,3-Dihydroxy-3-methylbutanoate <=> 3-Methyl-2-oxobutanoic acid + H2O (R04441, EC 4.2.1.9). Catalysed by dihydroxy-acid dehydratase: X636_01330, X636_16565, X636_16570.
(5) 3-Methyl-2-oxobutanoic acid => L-Valine. L-Valine + 2-Oxoglutarate <=> 3-Methyl-2-oxobutanoic acid + L-Glutamate (R01214, EC 2.6.1.42). Catalysed by branched-chain amino acid aminotransferase: X636_13630.
(6) New starting compound: 2-Oxobutanoate => (S)-2-Aceto-2-hydroxybutanoate. Pyruvate + 2-Oxobutanoate <=> (S)-2-Aceto-2-hydroxybutanoate + CO2 (R08648, EC 2.2.1.6). Catalysed by acetolactate synthase I/II/III large subunit: X636_00645, X636_16080, X636_24055; acetolactate synthase I/III small subunit: X636_00640.
(7) (S)-2-Aceto-2-hydroxybutanoate <=> (R)-3-Hydroxy-3-methyl-2-oxopentanoate (R05069, EC 1.1.1.86). Catalysed by ketol-acid reductoisomerase: X636_00635.
(8) (R)-3-Hydroxy-3-methyl-2-oxopentanoate <=> (R)-2,3-Dihydroxy-3-methylpentanoate. (R)-2,3-Dihydroxy-3-methylpentanoate + NADP+ <=> (R)-3-Hydroxy-3-methyl-2-oxopentanoate + NADPH + H+ (R05068, EC 1.1.1.86). Catalysed by ketol-acid reductoisomerase: X636_00635.
(9) (R)-2,3-Dihydroxy-3-methylpentanoate => (S)-3-Methyl-2-oxopentanoic acid. (R)-2,3-Dihydroxy-3-methylpentanoate <=> (S)-3-Methyl-2-oxopentanoic acid + H2O (R05070, EC 4.2.1.9). Catalysed by dihydroxy-acid dehydratase: X636_01330, X636_16565, X636_16570.
(10) (S)-3-Methyl-2-oxopentanoic acid => L-Isoleucine. L-Isoleucine + 2-Oxoglutarate <=> (S)-3-Methyl-2-oxopentanoic acid + L-Glutamate (R02199, EC 2.6.1.42). Catalysed by branched-chain amino acid aminotransferase: X636_13630.

Reaction sequence 2
(1) 3-Methyl-2-oxobutanoic acid + Acetyl-CoA => alpha-Isopropylmalate. alpha-Isopropylmalate + CoA <=> Acetyl-CoA + 3-Methyl-2-oxobutanoic acid + H2O (R01213, EC 2.3.3.13). Catalysed by 2-isopropylmalate synthase: X636_00615, X636_13945.
(2) alpha-Isopropylmalate <=> (2R,3S)-3-Isopropylmalate. alpha-Isopropylmalate <=> 2-Isopropylmaleate + H2O (R03968, EC 4.2.1.33). Catalysed by 3-isopropylmalate/(R)-2-methylmalate dehydratase large subunit: X636_01785, X636_02555, X636_19905; 3-isopropylmalate/(R)-2-methylmalate dehydratase small subunit: X636_01780, X636_19915. Then: (2R,3S)-3-Isopropylmalate <=> 2-Isopropylmaleate + H2O (R04001, EC 4.2.1.33). Catalysed by 3-isopropylmalate/(R)-2-methylmalate dehydratase large subunit: X636_01785, X636_02555, X636_19905; 3-isopropylmalate/(R)-2-methylmalate dehydratase small subunit: X636_01780, X636_19915.
(3) (2R,3S)-3-Isopropylmalate => 4-Methyl-2-oxopentanoate. (2R,3S)-3-Isopropylmalate + NAD+ <=> (2S)-2-Isopropyl-3-oxosuccinate + NADH + H+ (R04426, EC 1.1.1.85). Catalysed by 3-isopropylmalate dehydrogenase: X636_19920. Then: 4-Methyl-2-oxopentanoate + CO2 <=> (2S)-2-Isopropyl-3-oxosuccinate (R01652). Non-enzymatic.

Reaction sequence 3 (genes listed for only part of it)
(1) Pyruvate => (R)-2-Methylmalate. Reaction R07399. No gene is listed for this step.
(2) (R)-2-Methylmalate => 2-Methylmaleate. (R)-2-Methylmalate <=> 2-Methylmaleate + H2O (R03896, EC 4.2.1.35). Catalysed by 3-isopropylmalate/(R)-2-methylmalate dehydratase large subunit: X636_01785, X636_02555, X636_19905; 3-isopropylmalate/(R)-2-methylmalate dehydratase small subunit: X636_01780, X636_19915.
(3) 2-Methylmaleate => D-erythro-3-Methylmalate. 2-Methylmaleate + H2O <=> D-erythro-3-Methylmalate (R03898, EC 4.2.1.35). Catalysed by 3-isopropylmalate/(R)-2-methylmalate dehydratase large subunit: X636_01785, X636_02555, X636_19905; 3-isopropylmalate/(R)-2-methylmalate dehydratase small subunit: X636_01780, X636_19915.
(4) D-erythro-3-Methylmalate => 2-Oxobutanoate. 2-Oxobutanoate + CO2 + NADH + H+ <=> D-erythro-3-Methylmalate + NAD+ (R00994, EC 1.1.1.85). Catalysed by 3-isopropylmalate dehydrogenase: X636_19920.

Further reactions
* L-Threonine => 2-Oxobutanoate. L-Threonine <=> 2-Oxobutanoate + Ammonia (R00996, EC 4.3.1.19). Catalysed by threonine dehydratase: X636_14405, X636_24580.
* 3-Methyl-2-oxobutanoic acid <=> L-Valine. L-Valine + Pyruvate <=> 3-Methyl-2-oxobutanoic acid + L-Alanine (R01215, EC 2.6.1.66). Catalysed by alanine-synthesizing transaminase: X636_21575.
* L-Leucine <=> 4-Methyl-2-oxopentanoate. L-Leucine + 2-Oxoglutarate <=> 4-Methyl-2-oxopentanoate + L-Glutamate (R01090, EC 2.6.1.42). Catalysed by branched-chain amino acid aminotransferase: X636_13630.

The pathway described above: Valine, leucine and isoleucine biosynthesis - Pandoraea pnomenusa
KEGG pathway prb00290
Class: Metabolism > Amino acid metabolism

Modules complete in this genome
* Valine/isoleucine biosynthesis, pyruvate => valine / 2-oxobutanoate => isoleucine (M00019)
* Isoleucine biosynthesis, threonine => 2-oxobutanoate => isoleucine (M00570)
* Leucine biosynthesis, 2-oxoisovalerate => 2-oxoisocaproate (M00432)
